Riboflavin metabolism in an organism or community that the file does not name
Subsystem of SRR9221957.asm1 (Gibbons-Lab/2021_microbiome_course_data), a genome-scale metabolic model of an organism or community that the file does not name. It holds 3 reactions and 4 genes.
The model file names no subsystems; reactions are grouped by the subsystem or pathway that their identifiers have in BiGG, VMH, KEGG or MetaCyc, so a group may be only a fragment of its pathway.

reaction | equation | compartment | EC | gene rule | PMID
Acid phosphatase (FMN) | FMN C17H19N4O9P + H2O -> Phosphate + Riboflavin C17H20N4O6 | cytosol | 3.1.3.102, 3.1.3.2 | k79_56_45 or k79_76_2 or k79_84_48 | -
GTP cyclohydrolase II | GTP + 3 H2O -> 2 5 Diamino 6 hydroxy 4 5 phosphoribosylamino pyrimidine + Formate + 2 H+ + Diphosphate | cytosol | - | - | -
Diaminohydroxyphosphoribosylaminopyrimidine deaminase | 2 5 Diamino 6 hydroxy 4 5 phosphoribosylamino pyrimidine + H2O + H+ -> 5-Amino-6-(5'-phosphoribosylamino)uracil + Ammonium | cytosol | - | k79_20_16 | -

Genes: k79_56_45, k79_76_2, k79_84_48, k79_20_16